Ubiquinone and other terpenoid-quinone biosynthesis in Streptococcus intermedius
Subsystem of 1338.85 (emmamglass/Bacterial_Pathogens_GENRE_Database), a genome-scale metabolic model of Streptococcus intermedius. It holds 14 reactions and 8 genes.
The model file names no subsystems; reactions are grouped by the subsystem or pathway that their identifiers have in BiGG, VMH, KEGG or MetaCyc, so a group may be only a fragment of its pathway.
The model names genes by KEGG entries, such as asi:ASU2_01485. These are probably homologs, not this organism's own genes.

reaction | equation | compartment | EC | gene rule | PMID
R05614 | 2-Octaprenyl-3-methyl-5-hydroxy-6-methoxy-1,4-benzoquinone + S-Adenosyl-L-methionine <=> Ubiquinone-8 + S-Adenosyl-homocysteine + 3 H+ | cytosol | 2.1.1.64 | asi:ASU2_01485 or psez:HME7025_01669 | -
S-Adenosyl-L-Methionine:3-(All-Trans-Octaprenyl)Benzene-1,2-Diol 2-O-Methyltransferase | 2-Octaprenyl-6-hydroxyphenol + S-Adenosyl-L-methionine <=> 2-Octaprenyl-6-methoxyphenol + S-Adenosyl-homocysteine + H+ | cytosol | 2.1.1.222 | asi:ASU2_01485 or psez:HME7025_01669 | -
S-Adenosyl-L-Methionine:3-Polyprenylcatechol 1-O-Methyltransferase; | 3-Polyprenylcatechol + S-Adenosyl-L-methionine <=> 2-Polyprenyl-6-methoxyphenol + S-Adenosyl-homocysteine + H+ | cytosol | 2.1.1.-, 2.1.1.222 | asi:ASU2_01485 or psez:HME7025_01669 | -
R08781 | 2-Polyprenyl-3-methyl-5-hydroxy-6-methoxy-1,4-benzoquinone + S-Adenosyl-L-methionine <=> Q + S-Adenosyl-homocysteine | cytosol | 2.1.1.114, 2.1.1.64 | asi:ASU2_01485 or psez:HME7025_01669 | -
R08774 | 2-Polyprenyl-6-methoxy-1,4-benzoquinone + S-Adenosyl-L-methionine <=> 2-Polyprenyl-3-methyl-6-methoxy-1,4-benzoquinone + S-Adenosyl-homocysteine + H+ | cytosol | 2.1.1.201 | efc:EFAU004_02307 | -
S-Adenosyl-L-Methione:Demethylmenaquinone Methyltransferase | 2dmmq7 + S-Adenosyl-L-methionine <=> S-Adenosyl-homocysteine + H+ + mql7 | cytosol | 2.1.1.163 | efc:EFAU004_02307 | -
S-adenosyl-L-methione:demethylmenaquinol methyltransferase | Demethylmenaquinol + S-Adenosyl-L-methionine <=> S-Adenosyl-homocysteine + H+ + Menaquinol | cytosol | 2.1.1.163 | efc:EFAU004_02307 | -
Nadh:Menaquinone Oxidoreductase | mql7 + NADH + H+ <=> Menaquinol + NAD | cytosol | 1.6.5.2 | spsy:AZE41_21320 or sans:DK43_03330 | -
RXN-2562 | delta-Tocopherol + S-Adenosyl-L-methionine => beta-Tocopherol + S-Adenosyl-homocysteine + H+ | cytosol | 2.1.1.95 | calt:Cal6303_2077 or synp:Syn7502_02171 | -
S-adenosyl-L-methionine:gamma-tocopherol 5-O-methyltransferase | gamma-Tocopherol + S-Adenosyl-L-methionine => Vitamin E + S-Adenosyl-homocysteine + H+ | cytosol | 2.1.1.95 | calt:Cal6303_2077 or synp:Syn7502_02171 | -
rxn03397_c | 2-Octaprenyl-6-methoxy-1,4-benzoquinone + S-Adenosyl-L-methionine => 2-Octaprenyl-3-methyl-6-methoxy-1,4-benzoquinone + S-Adenosyl-homocysteine + H+ | cytosol | 2.1.1.201 | efc:EFAU004_02307 | -
rxn04674 | Demethylphylloquinone + S-Adenosyl-L-methionine => S-Adenosyl-homocysteine + H+ + Vitamin K1 | cytosol | 2.1.1.163 | efc:EFAU004_02307 | -
Nadh:Phylloquinone Oxidoreductase | Vitamin K1 + AH2 <=> Phytonadiol + A | cytosol | 1.6.5.2 | spsy:AZE41_21320 or sans:DK43_03330 | -
Tyrosine Transaminase | 2-Oxoglutarate + L-Tyrosine <=> L-Glutamate + p-hydroxyphenylpyruvate | cytosol | 2.6.1.1, 2.6.1.5, 2.6.1.57 | mdv:C5Q96_00430 | -